Path2Models BMID000000141371: Retinol metabolism
Organism: Nitrosococcus watsoni (strain C-113)
3 reactions and 2 genes.
The model assigns no subsystems; reactions are grouped by the KEGG pathway of their KEGG reaction, so a group may be only a fragment of its pathway. Arrows are two-way because the pipeline did not curate directions.

1. retinol: NADP+ oxidoreductase, EC 1.1.1.-, 1.1.1.105, 1.1.1.300
   H(+) + retinal + NADPH ⇌ all-trans-retinol + NADP(+)  (intracellular)
   Genes: Nwat_1687

2. retinol:NAD+ oxidoreductase, EC 1.1.1.1, 1.1.1.105
   H(+) + NADH(2-) + retinal ⇌ all-trans-retinol + NAD(+)  (intracellular)
   Genes: Nwat_1687

3. retinal:NAD+ oxidoreductase, EC 1.2.1.36
   H2O + retinal + NAD(+) ⇌ 2 H(+) + NADH(2-) + retinoate  (intracellular)
   Genes: MetaCyc_GHXU_520_MONOMER

Genes: Nwat_1687, MetaCyc_GHXU_520_MONOMER